Tyrosine metabolism in Streptococcus agalactiae GB00548
Subsystem of AGORA2 Streptococcus agalactiae GB00548, a genome-scale metabolic model of Streptococcus agalactiae GB00548, version 2.01. It holds 3 reactions and 8 genes.

1. 3, 4-Dihydroxyphenylethyleneglycol:NAD+ Oxidoreductase, EC 1.1.1.1
   3,4-Dihydroxymandelaldehyde + H+ + NADH <=> 3,4-Dihydroxyphenylethyleneglycol + NAD+  (cytosol)
   Genes: SAG0327_RS116560 or SAG0327_RS116555 or QOR44_RS07990 [WP_001200719.1]

2. ATP:[protein]-L-tyrosine O-phosphotransferase (receptor-type)
   ATP + H+ + Protein tyrosine <=> Protein Tyrosine Phosphate + ADP  (cytosol)
   Genes: WP_000002567.1 or WP_000728118.1 or WP_001215128.1

3. Tyrosine Transaminase, EC 2.6.1.1, 2.6.1.5, 2.6.1.57, 2.6.1.9
   2-Oxoglutarate + L-tyrosine <=> 3-(4-hydroxyphenyl)pyruvate + L-glutamate  (cytosol)
   Genes: 1154918.3.349_21.peg or 1154918.3.821_18.peg

Genes: SAG0327_RS116560, SAG0327_RS116555, QOR44_RS07990, WP_000002567.1, WP_000728118.1, WP_001215128.1, 1154918.3.349_21.peg, 1154918.3.821_18.peg